Stanieria-Cyanosphaera (paromita98/RECONSTRUCTION-OF-GENOME-SCALE-METABOLIC-MODEL): L-histidine biosynthesis
Organism: Stanieria cyanosphaera
11 reactions and 7 genes.

1. 1-(5-phospho-D-ribosyl)-ATP:diphosphate phospho-alpha-D-ribosyl-transferase, EC 2.4.2.17
   ATP + PRPP -> PPi + H+ + Phosphoribosyl-ATP  (cytosol)

2. Phosphoribosyl-ATP pyrophosphohydrolase, EC 3.6.1.31
   H2O + Phosphoribosyl-ATP -> PPi + 2 H+ + Phosphoribosyl-AMP  (cytosol)
   Genes: NC_019748_1_2684531_2685130

3. 1-(5-phospho-D-ribosyl)-AMP 1,6-hydrolase, EC 3.5.4.19
   H2O + Phosphoribosyl-AMP <-> phosphoribosylformiminoaicar-phosphate  (cytosol)

4. N-(5'-Phospho-D-ribosylformimino)-5-amino-1- (5''-phospho-D-ribosyl)-4-imidazolecarboxamide ketol-isomerase, EC 5.3.1.16
   H+ + phosphoribosylformiminoaicar-phosphate <-> phosphoribulosylformimino-AICAR-phosphate  (cytosol)
   Genes: NC_019748_1_1152130_1152900

5. Imidazole-glycerol-3-phosphate synthase, EC 4.3.2.10
   2 H+ + L-Glutamate + D-erythro-imidazol-glycerol-phosphate + AICAR <-> L-Glutamine + phosphoribulosylformimino-AICAR-phosphate  (cytosol)
   Genes: NC_019748_1_1165587_1164826 and NC_019748_1_3647630_3648250

6. L-Histidinol-phosphate phosphohydrolase, EC 3.1.3.15
   H2O + L-histidinol-phosphate -> Phosphate + L-Histidinol  (cytosol)

7. L-Histidinol:NAD+ oxidoreductase, EC 1.1.1.23
   H2O + 2 NAD + L-Histidinol -> 3 H+ + 2 NADH + L-Histidine  (cytosol)
   Genes: NC_019748_1_1637505_1636312

8. L-Histidinol:NAD+ oxidoreductase, EC 1.1.1.23
   NAD + L-Histidinol <-> H+ + NADH + L-Histidinal  (cytosol)
   Genes: NC_019748_1_1637505_1636312

9. L-Histidinal:NAD+ oxidoreductase, EC 1.1.1.23
   H2O + NAD + L-Histidinal -> 2 H+ + NADH + L-Histidine  (cytosol)
   Genes: NC_019748_1_1637505_1636312

10. 5-Amino-2-oxopentanoate:2-oxoglutarate aminotransferase, EC 2.6.1.9
   2-Oxoglutarate + L-histidinol-phosphate <-> L-Glutamate + imidazole acetol-phosphate  (cytosol)
   Genes: NC_019748_1_2382539_2383582

11. D-erythro-1-(Imidazol-4-yl)glycerol 3-phosphate hydro-lyase, EC 4.2.1.19
   D-erythro-imidazol-glycerol-phosphate -> H2O + imidazole acetol-phosphate  (cytosol)
   Genes: NC_019748_1_4343630_4343043

Genes: NC_019748_1_1637505_1636312, NC_019748_1_2382539_2383582, NC_019748_1_4343630_4343043, NC_019748_1_2684531_2685130, NC_019748_1_1165587_1164826, NC_019748_1_3647630_3648250, NC_019748_1_1152130_1152900